One subsystem of blankName (saracardoso/Metabolic_Models), a genome-scale metabolic model of Homo sapiens: 63 reactions and 99 genes.

- NADP+ + retinol → H+ + NADPH + retinal in the endoplasmic reticulum. MAR06632 (EC 1.1.1.300), encoded by RDH11 or DHRS9 or RDH8 or RDH10 or RDH12 or DHRS3. Closed in the default model.
- H2O + NAD+ + retinal → 2 H+ + NADH + retinoate in the endoplasmic reticulum. MAR06647 (EC 1.2.1.36), encoded by ALDH1A2 or ALDH1A1. Closed in the default model.
- H+ + NADPH + O2 + retinoate → 18-hydroxy-all-trans-retinoate + H2O + NADP+ in the endoplasmic reticulum. MAR06658 (EC 1.14.14.1), encoded by CYP3A43 or CYP2D6 or CYP3A5 or CYP2C18 or CYP2E1 or CYP2J2 or CYP19A1 or CYP1B1 or CYP2C9 or CYP2C8 or CYP1A1 or CYP1A2 or CYP4B1 or CYP2U1 or CYP3A4 or CYP3A7 or CYP2C19 or CYP2S1 or CYP4F11 or CYP4Z1 or CYP4F12 or CYP4X1 or CYP4F8 or CYP2B6 or CYP2F1 or CYP2A13 or CYP2A7 or CYP2A6. PMID 12091498, 10823918.
- 9-cis-retinoate ⇌ retinoate in the endoplasmic reticulum. MAR06660, no gene assigned. PMID 9647871.
- H+ + NADPH + O2 + retinoate → 4-hydroxy-all-trans-retinoate + H2O + NADP+ in the endoplasmic reticulum. MAR06701 (EC 1.14.-.-), encoded by CYP26A1.
- 4-hydroxy-all-trans-retinoate + H+ + NADPH + O2 → 4-oxo-all-trans-retinoate + 2 H2O + NADP+ in the endoplasmic reticulum. MAR06703 (EC 1.14.-.-), encoded by CYP26B1.
- retinoate + UDP-glucuronate → retinoyl-glucuronide + UDP in the endoplasmic reticulum. MAR08713 (EC 2.4.1.17), encoded by UGT1A1 or UGT1A8 or UGT1A10.
- H+ + NADPH + O2 + retinal → 4-OH-retinal + H2O + NADP+ in the endoplasmic reticulum. MAR06649 (EC 1.14.14.1), encoded by CYP1A2. PMID 9647871.
- retinal → 9-cis-retinal in the endoplasmic reticulum. MAR06650, encoded by RBP2 or RBP1. PMID 9647871.
- 9-cis-retinal + H2O + NAD+ → 9-cis-retinoate + 2 H+ + NADH in the endoplasmic reticulum. MAR06652 (EC 1.2.1.36), encoded by ALDH1A2 or ALDH1A1. PMID 11007799, 11279029, 10559215. Closed in the default model.
- 9-cis-retinoate + NADPH + O2 → 4-oxo-9-cis-retinoate + H+ + H2O + NADP+ in the endoplasmic reticulum. MAR06665 (EC 1.14.-.-), encoded by CYP26B1. PMID 12091498, 10823918.
- 4-oxo-9-cis-retinoate + UDP-glucuronate → 4-oxo-9-cis-retinoyl-beta-glucuronide + UDP in the endoplasmic reticulum. MAR06669 (EC 2.4.1.17), encoded by UGT2B10 or UGT2A3 or UGT2B28 or UGT3A1 or UGT2B4 or UGT1A6 or UGT3A2 or UGT2B7 or UGT2A1 or UGT2B15 or UGT2B17 or UGT2B11 or UGT1A5 or UGT1A9 or UGT1A1 or UGT1A8 or UGT1A10 or UGT1A3 or UGT1A7 or UGT1A4. PMID 8295481.
- 9-cis-retinal + H+ + NADPH + O2 → 4-OH-9-cis-retinal + H2O + NADP+ in the endoplasmic reticulum. MAR06654 (EC 1.14.14.1), encoded by CYP1A2. PMID 9647871.
- 4-OH-9-cis-retinal + H+ + NADPH + O2 → 4-oxo-9-cis-retinal + 2 H2O + NADP+ in the endoplasmic reticulum. MAR06656 (EC 1.14.14.1), encoded by CYP1A2.
- 13-cis-retinal ⇌ retinal in the endoplasmic reticulum. MAR06673, no gene assigned. PMID 9647871.
- NAD+ + retinol → H+ + NADH + retinal in the endoplasmic reticulum. MAR06633 (EC 1.1.1.1, 1.1.1.105), encoded by HSD17B6 or RDH5 or ADHFE1 or SDR16C5 or ADH6 or ADH1A or ADH7 or ADH1B or ADH5 or ADH4 or ADH1C.
- H2O + retinyl-ester → H+ + retinol + fatty acid pool in the cytosol. MAR06636 (EC 3.1.1.1, 3.1.1.3), encoded by PNPLA4 or LIPE or PNPLA3 or LIPG or AADAC or DAGLA or RBP4 or CES5A or DAGLB or LIPC or CEL or CES3 or CES2 or PNLIP or PNPLA2 or LIPF or PNLIPRP1 or CES1 or PNLIPRP3 or PNLIPRP2. Closed in the default model.
- NADP+ + retinol → H+ + NADPH + retinal in the cytosol. MAR06630 (EC 1.1.1.300), encoded by RDH11 or DHRS9 or RDH8 or RDH10 or RDH12 or DHRS3. Closed in the default model.
- H2O + NAD+ + retinal → 2 H+ + NADH + retinoate in the cytosol. MAR06646 (EC 1.2.1.36), encoded by ALDH1A2 or ALDH1A1. Closed in the default model.
- H+ + NADPH + O2 + retinoate → 18-hydroxy-all-trans-retinoate + H2O + NADP+ in the cytosol. MAR06657 (EC 1.14.14.1), encoded by CYP3A43 or CYP2D6 or CYP3A5 or CYP2C18 or CYP2E1 or CYP2J2 or CYP19A1 or CYP1B1 or CYP2C9 or CYP2C8 or CYP1A1 or CYP1A2 or CYP4B1 or CYP2U1 or CYP3A4 or CYP3A7 or CYP2C19 or CYP2S1 or CYP4F11 or CYP4Z1 or CYP4F12 or CYP4X1 or CYP4F8 or CYP2B6 or CYP2F1 or CYP2A13 or CYP2A7 or CYP2A6. PMID 12091498, 10823918.
- H+ + NADPH + O2 + retinoate → 4-hydroxy-all-trans-retinoate + H2O + NADP+ in the cytosol. MAR06700 (EC 1.14.-.-), encoded by CYP26A1.
- 4-hydroxy-all-trans-retinoate + H+ + NADPH + O2 → 4-oxo-all-trans-retinoate + 2 H2O + NADP+ in the cytosol. MAR06702 (EC 1.14.-.-), encoded by CYP26B1.
- 2 H+ + NADPH + retinoate → H2O + NADP+ + retinal in the cytosol. MAR08698, no gene assigned. Closed in the default model.
- H+ + NADPH + O2 + retinal → 4-OH-retinal + H2O + NADP+ in the cytosol. MAR06648 (EC 1.14.14.1), encoded by CYP1A2. PMID 9647871.
- retinal → 11-cis-retinal in the cytosol. MAR06651, encoded by RBP2 or RBP1.
- 11-cis-retinal + H+ + NADH → 11-cis-retinol + NAD+ in the cytosol. MAR06638 (EC 1.1.1.105), encoded by HSD17B6 or RDH5 or RDH16 or RLBP1 or DHRS4 or SDR16C5 or DHRS4L2 or RBP3. Closed in the default model.
- 11-cis-retinol ⇌ retinol in the cytosol. MAR08711, no gene assigned.
- NAD+ + retinol → H+ + NADH + retinal in the cytosol. MAR06631 (EC 1.1.1.1, 1.1.1.105), encoded by HSD17B6 or RDH5 or ADHFE1 or SDR16C5 or ADH6 or ADH1A or ADH7 or ADH1B or ADH5 or ADH4 or ADH1C. Closed in the default model.
- APE + H+ + H2O ⇌ PE-LD pool + retinal in the cytosol. MAR06690, no gene assigned.
- A2PE-H2 + H2O ⇌ APE + H+ + retinal in the cytosol. MAR06691, no gene assigned.
- NADPH + O2 + retinol → 4-oxoretinol + H+ + H2O + NADP+ in the cytosol. MAR06634 (EC 1.14.-.-), encoded by CYP26A1.
- H+ + NADPH + O2 + retinol → 4-hydroxyvitamin A1 + H2O + NADP+ in the cytosol. MAR06641 (EC 1.14.-.-), encoded by CYP26B1. PMID 9581846.
- retinol → 9-cis-retinol in the cytosol. MAR06643, encoded by RBP2 or RBP1.
- retinol → 13-cis-retinol in the cytosol. MAR06645, encoded by RBP2 or RBP1.
- 13-cis-retinal + H+ + NADH ⇌ 13-cis-retinol + NAD+ in the cytosol. MAR08710 (EC 1.1.1.315), encoded by RDH5.
- 11-cis-retinal + H+ + NADPH → 11-cis-retinol + NADP+ in the cytosol. MAR08709 (EC 1.1.1.105), encoded by HSD17B6 or RDH5 or RDH16 or RLBP1 or DHRS4 or SDR16C5 or DHRS4L2 or RBP3. Closed in the default model.
- H+ + NADPH + O2 + retinoate → 4-hydroxyretinoic acid + H2O + NADP+ in the cytosol. MAR08700, encoded by CYP2J2 or CYP2C9 or CYP2C8. Closed in the default model.
- H2O + retinyl-ester → 11-cis-retinol + H+ + fatty acid pool in the cytosol. MAR06637 (EC 3.1.1.64), encoded by RPE65. Closed in the default model.
- H+ + NADPH + O2 + retinol → 4-hydroxyvitamin A1 + H2O + NADP+ in the endoplasmic reticulum. MAR06642 (EC 1.14.-.-), encoded by CYP26B1. PMID 9581846.
- 9-cis-retinal + H+ + NADH → 9-cis-retinol + NAD+ in the cytosol. MAR06644 (EC 1.1.1.105), encoded by HSD17B6 or RDH5 or RDH16 or RLBP1 or DHRS4 or SDR16C5 or DHRS4L2 or RBP3. Closed in the default model.
- 9-cis-retinal + H+ + NADPH + O2 → 4-OH-9-cis-retinal + H2O + NADP+ in the cytosol. MAR06653 (EC 1.14.14.1), encoded by CYP1A2. PMID 9647871. Closed in the default model.
- 4-OH-9-cis-retinal + H+ + NADPH + O2 → 4-oxo-9-cis-retinal + 2 H2O + NADP+ in the cytosol. MAR06655 (EC 1.14.14.1), encoded by CYP1A2.
- 9-cis-retinoate → retinoate in the cytosol. MAR06659, no gene assigned. PMID 9647871. Closed in the default model.
- 9-cis-retinoate + NADPH + O2 → 4-oxo-9-cis-retinoate + H+ + H2O + NADP+ in the cytosol. MAR06664 (EC 1.14.-.-), encoded by CYP26B1. PMID 12091498, 10823918.
- 4-oxo-9-cis-retinoate + UDP-glucuronate ⇌ 4-oxo-9-cis-retinoyl-beta-glucuronide + UDP in the cytosol. MAR06668 (EC 2.4.1.17), encoded by UGT2B10 or UGT2A3 or UGT2B28 or UGT3A1 or UGT2B4 or UGT1A6 or UGT3A2 or UGT2B7 or UGT2A1 or UGT2B15 or UGT2B17 or UGT2B11 or UGT1A5 or UGT1A9 or UGT1A1 or UGT1A8 or UGT1A10 or UGT1A3 or UGT1A7 or UGT1A4. PMID 8295481.
- 13-cis-retinal → retinal in the cytosol. MAR06672, no gene assigned. PMID 9647871. Closed in the default model.
- 13-cis-retinal + H2O + NAD+ → 2 H+ + NADH + retinoate in the endoplasmic reticulum. MAR06674 (EC 1.2.1.36), encoded by ALDH1A2 or ALDH1A1. PMID 10559215. Closed in the default model.
- 13-cis-retinal + H2O + NAD+ ⇌ 13-cis-retinoate + 2 H+ + NADH in the cytosol. MAR06675 (EC 1.2.1.36), encoded by ALDH1A2 or ALDH1A1. PMID 10559215, 11007799.
- 13-cis-retinoate → retinoate in the cytosol. MAR06661, encoded by GSTM1. PMID 9647871. Closed in the default model.
- 13-cis-retinoate + UDP-glucuronate → 13-cis-retinoyl-glucuronide + UDP in the cytosol. MAR06679 (EC 2.4.1.17), encoded by UGT2B10 or UGT2A3 or UGT2B28 or UGT3A1 or UGT2B4 or UGT1A6 or UGT3A2 or UGT2B7 or UGT2A1 or UGT2B15 or UGT2B17 or UGT2B11 or UGT1A5 or UGT1A9 or UGT1A1 or UGT1A8 or UGT1A10 or UGT1A3 or UGT1A7 or UGT1A4. PMID 10702251.
- 13-cis-retinoate + H+ + NADPH + O2 → 5,8-epoxy-13-cis-retinoate + H2O + NADP+ in the cytosol. MAR06687 (EC 1.14.-.-), encoded by CYP26B1. PMID 11221542.
- 13-cis-retinal + H2O + NAD+ → 13-cis-retinoate + 2 H+ + NADH in the endoplasmic reticulum. MAR06676 (EC 1.2.1.36), encoded by ALDH1A2 or ALDH1A1. PMID 10559215, 11007799. Closed in the default model.
- 13-cis-retinoate → retinoate in the endoplasmic reticulum. MAR06662, no gene assigned. PMID 9647871. Closed in the default model.
- 13-cis-retinoate + UDP-glucuronate → 13-cis-retinoyl-beta-D-glucuronide + UDP in the endoplasmic reticulum. MAR06680 (EC 2.4.1.17), encoded by UGT2B10 or UGT2A3 or UGT2B28 or UGT3A1 or UGT2B4 or UGT1A6 or UGT3A2 or UGT2B7 or UGT2A1 or UGT2B15 or UGT2B17 or UGT2B11 or UGT1A5 or UGT1A9 or UGT1A1 or UGT1A8 or UGT1A10 or UGT1A3 or UGT1A7 or UGT1A4. PMID 10702251.
- 13-cis-retinoate + H+ + NADPH + O2 → 4-oxo-13-cis-retinoate + H2O + NADP+ in the endoplasmic reticulum. MAR06682 (EC 1.14.-.-), encoded by CYP26B1. PMID 12091498, 10823918.
- 13-cis-retinoate + UDP-glucuronate → 13-cis-retinoyl-glucuronide + UDP in the endoplasmic reticulum. MAR08717 (EC 2.4.1.17), encoded by UGT1A1 or UGT1A8 or UGT1A10. Closed in the default model.
- 13-cis-retinal + H+ + NADPH + O2 → 4-OH-13-cis-retinal + H2O + NADP+ in the cytosol. MAR06677 (EC 1.14.-.-), encoded by CYP26A1. PMID 9647871.
- 13-cis-retinal + H+ + NADPH + O2 → 4-OH-13-cis-retinal + H2O + NADP+ in the endoplasmic reticulum. MAR06678 (EC 1.14.-.-), encoded by CYP26A1. PMID 9647871.
- A2PE-H2 + FAD ⇌ A2PE + FADH2 in the cytosol. MAR06692, no gene assigned.
- A2PE + H2O ⇌ H+ + N-retinylidene-N-retinylethanolamine + phosphatidate-LD-PE pool in the cytosol. MAR06693, no gene assigned.
- beta-carotene + O2 → 2 retinal in the cytosol. MAR08697 (EC 3.1.6.14), encoded by BCO1.
- 13-cis-retinal + H2O + NADP+ → 13-cis-retinoate + 2 H+ + NADPH in the cytosol. MAR08699, no gene assigned. Closed in the default model.
- 9-cis-retinal → retinal in the cytosol. MAR08702, no gene assigned. Closed in the default model.

Genes: RDH11, DHRS9, RDH8, RDH10, RDH12, DHRS3, HSD17B6, RDH5, ADHFE1, SDR16C5, ADH6, ADH1A, ADH7, ADH1B, ADH5, ADH4, ADH1C, CYP26A1, PNPLA4, LIPE, PNPLA3, LIPG, AADAC, DAGLA, RBP4, CES5A, DAGLB, LIPC, CEL, CES3, CES2, PNLIP, PNPLA2, LIPF, PNLIPRP1, CES1, PNLIPRP3, PNLIPRP2, RPE65, RDH16, RLBP1, DHRS4, DHRS4L2, RBP3, CYP26B1, RBP2, RBP1, ALDH1A2, ALDH1A1, CYP1A2, CYP3A43, CYP2D6, CYP3A5, CYP2C18, CYP2E1, CYP2J2, CYP19A1, CYP1B1, CYP2C9, CYP2C8, CYP1A1, CYP4B1, CYP2U1, CYP3A4, CYP3A7, CYP2C19, CYP2S1, CYP4F11, CYP4Z1, CYP4F12, CYP4X1, CYP4F8, CYP2B6, CYP2F1, CYP2A13, CYP2A7, CYP2A6, GSTM1, UGT2B10, UGT2A3, UGT2B28, UGT3A1, UGT2B4, UGT1A6, UGT3A2, UGT2B7, UGT2A1, UGT2B15, UGT2B17, UGT2B11, UGT1A5, UGT1A9, UGT1A1, UGT1A8, UGT1A10, UGT1A3, UGT1A7, UGT1A4, BCO1

Subsystem: Retinol metabolism